BAI-PWY in an organism or community that the file does not name
Subsystem of 2775506928_genes (wtscott31/megasphaera-mjr8396c-gem), a genome-scale metabolic model of an organism or community that the file does not name. It holds 4 reactions and 2 genes.

1. BAI3OXO-OXRED-RXN (rxn19220_c0), EC 1.3.1.115
   NAD + 3-dehydrocholoyl-CoA => H+ + NADH + 3-dehydro-delta4-choloyl-CoA  (cytosol)
   Genes: 2776381430 or 2776383374

2. 3-dehydro-bile acid Δ4,6-reductase (rxn41554_c0), EC 1.3.1.116
   H+ + NADH + 12alpha-Hydroxy-3-oxochola-4,6-dienoate => NAD + 12-alpha-hydroxy-3 oxochol-4-enoate  (cytosol)
   Genes: 2776381430 or 2776383374

3. 3-oxocholoyl-CoA 4-desaturase (rxn41945_c0), EC 1.3.1.115
   NAD + 3-dehydrochenodeoxycholoyl-CoA <=> H+ + NADH + 7alpha-hydroxy-3-oxochol-4-en-24-oyl-CoA  (cytosol)
   Genes: 2776381430 or 2776383374

4. 3-dehydro-bile acid Δ4,6-reductase (rxn90081_c0), EC 1.3.1.116
   H+ + NADH + 3-oxochol-4,6-dienoate-c0 => NAD + 3-oxochol-4-en-24-oate-c0  (cytosol)
   Genes: 2776381430 or 2776383374

Genes: 2776381430, 2776383374